iRR1083 (opencobra/m_model_collection): Folate Metabolism
Organism: Salmonella enterica subsp. enterica serovar Typhimurium str. LT2
7 reactions and 8 genes.
The model file names no subsystems; reactions are grouped by the subsystem or pathway that their identifiers have in BiGG, VMH, KEGG or MetaCyc, so a group may be only a fragment of its pathway.

1. Glycolaldehyde dehydrogenase, EC 1.2.1.21
   Glycolaldehyde + H2O + Nicotinamide adenine dinucleotide -> Glycolate + 2 H + Nicotinamide adenine dinucleotide reduced  (cytosol)

2. 2 amino 4 hydroxy 6 hydroxymethyldihydropteridine diphosphokinase
   ATP + 2 Amino 4 hydroxy 6 hydroxymethyl 7 8 dihydropteridine -> 2 Amino 4 hydroxy 6 hydroxymethyl 7 8 dihydropteridine diphosphate + H + AMP  (cytosol)
   Genes: folK

3. formyltetrahydrofolate deformylase, EC 3.5.1.10
   H2O + 10 Formyltetrahydrofolate -> H + Formate + 5 6 7 8 Tetrahydrofolate  (cytosol)
   Genes: purU

4. Glycine Cleavage System, EC 1.4.4.2, 1.8.1.4, 2.1.2.10
   5 6 7 8 Tetrahydrofolate + Nicotinamide adenine dinucleotide + Glycine -> 5 10 Methylenetetrahydrofolate + CO2 + Nicotinamide adenine dinucleotide reduced + Ammonium  (cytosol)
   Genes: gcvH and gcvP and gcvT and lpdA

5. methylenetetrahydrofolate dehydrogenase NADP, EC 1.5.1.5
   5 10 Methylenetetrahydrofolate + Nicotinamide adenine dinucleotide phosphate <-> Nicotinamide adenine dinucleotide phosphate reduced + 5 10 Methenyltetrahydrofolate  (cytosol)
   Genes: folD

6. methenyltetrahydrofolate cyclohydrolase, EC 1.5.1.15, 3.5.4.9
   H2O + 5 10 Methenyltetrahydrofolate <-> H + 10 Formyltetrahydrofolate  (cytosol)
   Genes: folD

7. 5 10 methylenetetrahydrofolate reductase NADH, EC 1.5.1.20
   5 10 Methylenetetrahydrofolate + 2 H + Nicotinamide adenine dinucleotide reduced -> 5 Methyltetrahydrofolate + Nicotinamide adenine dinucleotide  (cytosol)
   Genes: metF

Genes: purU, gcvH, gcvP, gcvT, lpdA, folK, folD, metF